One subsystem of Path2Models BMID000000140536, a genome-scale metabolic model of Rickettsia prowazekii str. Dachau: 6 reactions and 8 genes.
The model assigns no subsystems; reactions are grouped by the KEGG pathway of their KEGG reaction, so a group may be only a fragment of its pathway. Arrows are two-way because the pipeline did not curate directions.

1. pyruvate:thiamin diphosphate acetaldehydetransferase (decarboxylating), EC 1.2.4.1, 2.2.1.6, 4.1.1.1
   H(+) + H(+) + pyruvate + Thiamine diphosphate ⇌ CO(2) + 2-Hydroxyethyl-ThPP  (intracellular)
   Genes: MA3_01280 or MA3_01285 or MA3_02260 or MA3_02570 or MA3_03940

2. R03270, EC 1.2.4.1
   H(+) + [Dihydrolipoyllysine-residue acetyltransferase] S-acetyldihydrolipoyllysine + Thiamine diphosphate ⇌ 2-Hydroxyethyl-ThPP + Enzyme N6-(lipoyl)lysine  (intracellular)
   Genes: MA3_01280 or MA3_01285 or MA3_02260 or MA3_02570 or MA3_03940

3. enzyme N6-(dihydrolipoyl)lysine:NAD+ oxidoreductase, EC 1.8.1.4
   H(+) + NADH(2-) + Enzyme N6-(lipoyl)lysine ⇌ dihydrolipoylprotein + NAD(+)  (intracellular)
   Genes: MA3_02260 or MA3_03940 or MA3_00875 or MA3_00880 or MA3_01280 or MA3_01285 or MA3_02570

4. acetyl-CoA:enzyme N6-(dihydrolipoyl)lysine S-acetyltransferase, EC 2.3.1.12
   dihydrolipoylprotein + acetyl-CoA(4-) ⇌ CoA + [Dihydrolipoyllysine-residue acetyltransferase] S-acetyldihydrolipoyllysine  (intracellular)
   Genes: MA3_02570 or MA3_01280 or MA3_01285 or MA3_02260 or MA3_03940

5. pyruvate:ferredoxin 2-oxidoreductase (CoA-acetylating), EC 1.2.7.-, 1.2.7.1
   H(+) + CO(2) + reduced ferredoxin + acetyl-CoA(4-) ⇌ CoA + oxidized ferredoxin + pyruvate  (intracellular)
   Genes: MA3_01280 or MA3_01285 or MA3_02260 or MA3_02570 or MA3_03940

6. ATP:pyruvate 2-O-phosphotransferase, EC 2.7.1.40
   pyruvate + ATP ⇌ H(+) + ADP + phosphoenolpyruvate  (intracellular)
   Genes: MA3_00265

Subsystem: Glycolysis / Gluconeogenesis